One subsystem of AGORA2 Staphylococcus aureus M0676, a genome-scale metabolic model of Staphylococcus aureus M0676, version 2.01: 3 reactions and 1 gene.

reaction | equation | compartment | EC | gene rule | PMID
Myo-Inositol 1-Phosphatase | H2O + 1D-myo-inositol 1-phosphate(2-) => myo-inositol + phosphate | cytosol | 3.1.3.25 | U35_RS08915 | -
Myo-Inositol 3-Phosphatase | H2O + 1D-myo-inositol 3-phosphate(2-) => myo-inositol + phosphate | cytosol | 3.1.3.25 | U35_RS08915 | -
Myo-Inositol 4-Phosphatase | H2O + 1D-myo-inositol 4-phosphate(2-) => myo-inositol + phosphate | cytosol | 3.1.3.25 | U35_RS08915 | -

Subsystem: Inositol phosphate metabolism